One subsystem of Enterobacter-Hormaechei (paromita98/RECONSTRUCTION-OF-GENOME-SCALE-METABOLIC-MODEL), a genome-scale metabolic model of Enterobacter hormaechei: 3 reactions and 1 gene.

- H+ + Malonyl-CoA => CO2 + Acetyl-CoA in the cytosol. malonyl-CoA carboxy-lyase (acetyl-CoA-forming) (EC 4.1.1.9), encoded by NZ_CP035385_1_1712839_1714080.
- Methylmalonyl-CoA => CO2 + Propionyl-CoA in the cytosol. Methylmalonyl-CoA carboxy-lyase (EC 4.1.1.9), encoded by NZ_CP035385_1_1712839_1714080.
- H+ + L-methylmalonyl-CoA => CO2 + Propionyl-CoA in the cytosol. methylmalonyl-CoA carboxy-lyase (EC 4.1.1.9), encoded by NZ_CP035385_1_1712839_1714080.

Subsystem: tetracenomycin C biosynthesis